One subsystem of Model Exported from COBRA Toolbox (emilpaulitz/PCM), a genome-scale metabolic model of an organism or community that the file does not name: 31 reactions and 15 genes.

1. L-tyrosine:tRNA(Tyr) ligase (AMP-forming), EC 6.1.1.1
   Adenosine 5-triphosphate + L-Tyrosine + tRNA(Tyr) + 0.3495 prot_Q9M876 → Adenosine 5-monophosphate + Diphosphate, Pyrophosphate + L-Tyrosyl-tRNA(Tyr)  (chloroplast)
   Genes: At3g02660
   KEGG R02918; MetaNetX MNXR146616
   Note: Imported from aragem model, gpr from Uniprot

2. L-Cysteine:tRNA(Cys) ligase (AMP-forming) (reversible), EC 6.1.1.16
   Adenosine 5-monophosphate + Diphosphate, Pyrophosphate + L-Cysteinyl-tRNA(Cys) + 0.125027 prot_F4IPY2 → Adenosine 5-triphosphate + Cysteine + tRNA(Cys)  (chloroplast)
   Genes: At2g31170
   KEGG R03650; MetaNetX MNXR153295

3. L-alanine:tRNA(Ala) ligase (AMP-forming), EC 6.1.1.7
   Adenosine 5-triphosphate + L-Alanine + tRNA(Ala) + 24.9606 prot_Q9FFC7 → Adenosine 5-monophosphate + Diphosphate, Pyrophosphate + L-Alanyl-tRNA  (chloroplast)
   Genes: At5g22800
   KEGG R03038; MetaNetX MNXR147980
   Note: Imported from aragem model, gpr from Uniprot

4. L-glutamine:tRNA(Gln) ligase (AMP-forming) (reversible), EC 6.1.1.18
   Adenosine 5-monophosphate + Diphosphate, Pyrophosphate + Glutaminyl-tRNA + 0.446876 prot_standard → Adenosine 5-triphosphate + Glutamine + tRNA(Gln)  (chloroplast)
   KEGG R03652; MetaNetX MNXR145061

5. L-arginine:tRNA(Arg) ligase (AMP-forming), EC 6.1.1.19
   Adenosine 5-triphosphate + L-Arginine + tRNA(Arg) + 1.12332 prot_O23247 → Adenosine 5-monophosphate + Diphosphate, Pyrophosphate + L-Arginyl-tRNA(Arg)  (chloroplast)
   Genes: At4g26300
   KEGG R03646; MetaNetX MNXR153018
   Note: Imported from aragem model, gpr from Uniprot

6. L-histidine:tRNA(His) ligase (AMP-forming) (reversible), EC 6.1.1.21
   Adenosine 5-monophosphate + Diphosphate, Pyrophosphate + L-Histidyl-tRNA(His) + 0.446876 prot_standard → Adenosine 5-triphosphate + L-Histidine + tRNA(His)  (chloroplast)
   KEGG R03655; MetaNetX MNXR145211

7. L-asparagine:tRNA(Asn) ligase (AMP-forming), EC 6.1.1.22
   Adenosine 5-triphosphate + L-Asparagine + tRNA(Asn) + 4.21283 prot_O48593 → Adenosine 5-monophosphate + Diphosphate, Pyrophosphate + L-Asparaginyl-tRNA(Asn)  (chloroplast)
   Genes: At4g17300
   KEGG R03648; MetaNetX MNXR153028
   Note: Imported from aragem model, gpr from Uniprot

8. L-Isoleucine:tRNA(Ile) ligase (AMP-forming) (reversible), EC 6.1.1.5
   Adenosine 5-monophosphate + Diphosphate, Pyrophosphate + L-Isoleucyl-tRNA(Ile) + 0.328547 prot_Q8RXK8 → Adenosine 5-triphosphate + L-Isoleucine + tRNA(Ile)  (chloroplast)
   Genes: At5g49030
   KEGG R03656; MetaNetX MNXR145293

9. L-Cysteine:tRNA(Cys) ligase (AMP-forming), EC 6.1.1.16
   Adenosine 5-triphosphate + Cysteine + tRNA(Cys) + 0.125027 prot_F4IPY2 → Adenosine 5-monophosphate + Diphosphate, Pyrophosphate + L-Cysteinyl-tRNA(Cys)  (chloroplast)
   Genes: At2g31170
   KEGG R03650; MetaNetX MNXR153295

10. L-leucine:tRNA(Leu) ligase (AMP-forming) (reversible), EC 6.1.1.4
   Adenosine 5-monophosphate + Diphosphate, Pyrophosphate + L-Leucyl-tRNA + 0.446876 prot_standard → Adenosine 5-triphosphate + L-Leucine + tRNA(Leu)  (chloroplast)
   KEGG R03657; MetaNetX MNXR145430

11. L-glutamate:tRNA(Gln) ligase (AMP-forming), EC 6.1.1.24
   Adenosine 5-triphosphate + Glutamate + tRNA(Gln) + 0.446876 prot_standard → Adenosine 5-monophosphate + Diphosphate, Pyrophosphate + L-Glutamyl-tRNA(Gln)  (chloroplast)
   KEGG R03651; MetaNetX MNXR145085
   Note: Evidence and GPR from Uniprot or BRENDA

12. L-Methionine:tRNAMet ligase (AMP-forming) (reversible), EC 6.1.1.10
   Adenosine 5-monophosphate + Diphosphate, Pyrophosphate + L-Methionyl-tRNA + 3.16493 prot_Q9M2T9 → Adenosine 5-triphosphate + L-Methionine + tRNA(Met)  (chloroplast)
   Genes: At3g55400
   KEGG R03659; MetaNetX MNXR145598

13. L-glutamine:tRNA(Gln) ligase (AMP-forming), EC 6.1.1.18
   Adenosine 5-triphosphate + Glutamine + tRNA(Gln) + 0.446876 prot_standard → Adenosine 5-monophosphate + Diphosphate, Pyrophosphate + Glutaminyl-tRNA  (chloroplast)
   KEGG R03652; MetaNetX MNXR145061

14. L-phenylalanine:tRNA(Ala) ligase (AMP-forming) (reversible), EC 6.1.1.20
   Adenosine 5-monophosphate + Diphosphate, Pyrophosphate + L-Phenylalanyl-tRNA(Phe) + 0.446876 prot_standard → Adenosine 5-triphosphate + tRNA(Phe) + Phenylalanine  (chloroplast)
   KEGG R03660; MetaNetX MNXR145999

15. glycine:tRNA(Gly) ligase (AMP-forming), EC 6.1.1.14
   Adenosine 5-triphosphate + Glycine + tRNA(Gly) + 2.09247 prot_Q8L785 → Adenosine 5-monophosphate + Diphosphate, Pyrophosphate + Glycyl-tRNA(Gly)  (chloroplast)
   Genes: At3g48110
   KEGG R03654; MetaNetX MNXR145097
   Note: Imported from aragem model, gpr from Uniprot

16. L-threonine:tRNA(Thr) ligase (AMP-forming) (reversible), EC 6.1.1.3
   Adenosine 5-monophosphate + Diphosphate, Pyrophosphate + L-Threonyl-tRNA(Thr) + 0.446876 prot_standard → Adenosine 5-triphosphate + L-Threonine + tRNA(Thr)  (chloroplast)
   KEGG R03663; MetaNetX MNXR146546

17. L-histidine:tRNA(His) ligase (AMP-forming), EC 6.1.1.21
   Adenosine 5-triphosphate + L-Histidine + tRNA(His) + 0.446876 prot_standard → Adenosine 5-monophosphate + Diphosphate, Pyrophosphate + L-Histidyl-tRNA(His)  (chloroplast)
   KEGG R03655; MetaNetX MNXR145211

18. L-Tryptophan -tRNA(Trp) ligase (AMP-forming) (reversible), EC 6.1.1.2
   Adenosine 5-monophosphate + Diphosphate, Pyrophosphate + L-Tryptophanyl-tRNA(Trp) + 0.513605 prot_Q8RXE9 → Adenosine 5-triphosphate + L-Tryptophan + tRNA(Trp)  (chloroplast)
   Genes: At2g25840
   KEGG R03664; MetaNetX MNXR146602

19. L-Isoleucine:tRNA(Ile) ligase (AMP-forming), EC 6.1.1.5
   Adenosine 5-triphosphate + L-Isoleucine + tRNA(Ile) + 1.89827 prot_Q8RXK8 → Adenosine 5-monophosphate + Diphosphate, Pyrophosphate + L-Isoleucyl-tRNA(Ile)  (chloroplast)
   Genes: At5g49030
   KEGG R03656; MetaNetX MNXR145293

20. L-Valine:tRNAVal ligase (AMP-forming) (reversible), EC 6.1.1.9
   Adenosine 5-monophosphate + Diphosphate, Pyrophosphate + L-Valyl-tRNA(Val) + 0.602554 prot_F4KE63 → Adenosine 5-triphosphate + L-Valine + tRNA(Val)  (chloroplast)
   Genes: At5g16715
   KEGG R03665; MetaNetX MNXR146737

21. L-leucine:tRNA(Leu) ligase (AMP-forming), EC 6.1.1.4
   Adenosine 5-triphosphate + L-Leucine + tRNA(Leu) + 0.446876 prot_standard → Adenosine 5-monophosphate + Diphosphate, Pyrophosphate + L-Leucyl-tRNA  (chloroplast)
   KEGG R03657; MetaNetX MNXR145430

22. L-lysine:tRNALys ligase (AMP-forming), EC 6.1.1.6
   Adenosine 5-triphosphate + tRNA(Lys) + Lysine + 0.0849522 prot_Q9LJE2 → Adenosine 5-monophosphate + Diphosphate, Pyrophosphate + L-Lysyl-tRNA  (chloroplast)
   Genes: At3g13490
   KEGG R03658; MetaNetX MNXR145483
   Note: Imported from aragem model, gpr from Uniprot

23. L-Methionine:tRNAMet ligase (AMP-forming), EC 6.1.1.10
   Adenosine 5-triphosphate + L-Methionine + tRNA(Met) + 0.769711 prot_Q9M2T9 → Adenosine 5-monophosphate + Diphosphate, Pyrophosphate + L-Methionyl-tRNA  (chloroplast)
   Genes: At3g55400
   KEGG R03659; MetaNetX MNXR145598

24. L-phenylalanine:tRNA(Ala) ligase (AMP-forming), EC 6.1.1.20
   Adenosine 5-triphosphate + tRNA(Phe) + Phenylalanine + 0.446876 prot_standard → Adenosine 5-monophosphate + Diphosphate, Pyrophosphate + L-Phenylalanyl-tRNA(Phe)  (chloroplast)
   KEGG R03660; MetaNetX MNXR145999

25. L-proline:tRNA(Pro) ligase (AMP-forming), EC 6.1.1.15
   Adenosine 5-triphosphate + L-Proline + tRNA(Pro) + 0.0803532 prot_Q9FYR6 → Adenosine 5-monophosphate + Diphosphate, Pyrophosphate + L-Prolyl-tRNA(Pro)  (chloroplast)
   Genes: At5g52520
   KEGG R03661; MetaNetX MNXR146135
   Note: Imported from aragem model, gpr from Uniprot

26. L-serine:tRNA(Ser) ligase (AMP-forming), EC 6.1.1.11
   Adenosine 5-triphosphate + tRNA(Ser) + Serine + 2.30886 prot_Q8RWT8 → Adenosine 5-monophosphate + Diphosphate, Pyrophosphate + L-Seryl-tRNA(Ser)  (chloroplast)
   Genes: At1g11870
   KEGG R03662; MetaNetX MNXR146417
   Note: Imported from aragem model, gpr from Uniprot

27. L-threonine:tRNA(Thr) ligase (AMP-forming), EC 6.1.1.3
   Adenosine 5-triphosphate + L-Threonine + tRNA(Thr) + 0.446876 prot_standard → Adenosine 5-monophosphate + Diphosphate, Pyrophosphate + L-Threonyl-tRNA(Thr)  (chloroplast)
   KEGG R03663; MetaNetX MNXR146546

28. L-Tryptophan -tRNA(Trp) ligase (AMP-forming), EC 6.1.1.2
   Adenosine 5-triphosphate + L-Tryptophan + tRNA(Trp) + 0.513605 prot_Q8RXE9 → Adenosine 5-monophosphate + Diphosphate, Pyrophosphate + L-Tryptophanyl-tRNA(Trp)  (chloroplast)
   Genes: At2g25840
   KEGG R03664; MetaNetX MNXR146602

29. L-Valine:tRNAVal ligase (AMP-forming), EC 6.1.1.9
   Adenosine 5-triphosphate + L-Valine + tRNA(Val) + 2.21081 prot_F4KE63 → Adenosine 5-monophosphate + Diphosphate, Pyrophosphate + L-Valyl-tRNA(Val)  (chloroplast)
   Genes: At5g16715
   KEGG R03665; MetaNetX MNXR146737

30. Glu-tRNA(Gln):L-glutamine amido-ligase (ADP-forming), EC 6.3.5.7
   H2O, water + Adenosine 5-triphosphate + Glutamine + L-Glutamyl-tRNA(Gln) + 1.34607 prot_Q9LI77 → Adenosine 5-diphosphate + Orthophosphate + Glutamate + H+, proton + Glutaminyl-tRNA  (chloroplast)
   Genes: At3g25660
   KEGG R03905; MetaNetX MNXR145056
   Note: Evidence and GPR from Uniprot or BRENDA

31. L-aspartate:tRNA(Asp) ligase (AMP-forming), EC 6.1.1.12, 6.1.1.23
   Adenosine 5-triphosphate + Aspartate + tRNA(Asp) + 1.14995 prot_F4JJT9 → Adenosine 5-monophosphate + Diphosphate, Pyrophosphate + L-Aspartyl-tRNA(Asp)  (chloroplast)
   Genes: At4g33760
   KEGG R05577; MetaNetX MNXR153040
   Note: Imported from aragem model, gpr from Uniprot

Genes: At3g02660, At5g22800, At4g26300, At4g17300, At2g31170, At3g48110, At5g49030, At3g13490, At3g55400, At5g52520, At1g11870, At2g25840, At5g16715, At3g25660, At4g33760

Subsystem: Aminoacyl-tRNA biosynthesis